penicillin breakdown in an organism or community that the file does not name
Subsystem of SRR9220450.asm1 (Gibbons-Lab/2021_microbiome_course_data), a genome-scale metabolic model of an organism or community that the file does not name. It holds 3 reactions and 4 genes.
The model file names no subsystems; reactions are grouped by the subsystem or pathway that their identifiers have in BiGG, VMH, KEGG or MetaCyc, so a group may be only a fragment of its pathway.

- 6 Aminopenicillanic acid [extracellular space] <=> 6 Aminopenicillanic acid [periplasm]. 6 aminopenicillanic acid transport via outer membrane porin, encoded by k141_75_12 or k141_76_62 or k141_96_37 or k141_9_70. MetaNetX MNXR95094.
- H2O + Penicillin G C16H18N2O4S <=> 6 Aminopenicillanic acid + Phenylacetic acid in the periplasm. Penicillin Amidase (EC 3.5.1.11), no gene assigned. KEGG R04103; MetaNetX MNXR102481.
- Penicillin G C16H18N2O4S [extracellular space] <=> Penicillin G C16H18N2O4S [periplasm]. Penicillin transport via outer membrane porin, encoded by k141_75_12 or k141_76_62 or k141_96_37 or k141_9_70. MetaNetX MNXR102484.

Genes: k141_75_12, k141_76_62, k141_96_37, k141_9_70